One subsystem of reconA (resendislab/Modeling_Heterogeneity_Cancer_Metabolism_MICOM), a genome-scale metabolic model of Homo sapiens: 5 reactions and 5 genes.

reaction | equation | compartment | EC | gene rule | PMID
formimidoyltransferase cyclodeaminase | 2 H+ + 5-formimidoyltetrahydrofolate(2-) → ammonium + (6R)-5,10-methenyltetrahydrofolate | cytoplasm | 4.3.1.4 | FTCD [HGNC:3974] | 14697341
methenyltetrahydrofolate cyclohydrolase | H2O + (6R)-5,10-methenyltetrahydrofolate ⇌ 10-formyltetrahydrofolate(2-) + H+ | cytoplasm | 3.5.4.9 | MTHFD1 [HGNC:7432] | 2786332
methylenetetrahydrofolate dehydrogenase (NADP) | NADP(3-) + (6R)-5,10-methylenetetrahydrofolate(2-) ⇌ NADPH(4-) + (6R)-5,10-methenyltetrahydrofolate | cytoplasm | 1.5.1.5 | MTHFD1 [HGNC:7432] or MTHFR [HGNC:7436] | 2786332
methylenetetrahydrofolate dehydrogenase (NAD) | NAD(1-) + (6R)-5,10-methylenetetrahydrofolate(2-) ⇌ NADH(2-) + (6R)-5,10-methenyltetrahydrofolate | cytoplasm | 1.5.1.5 | MTHFD2L [HGNC:31865] or MTHFD2 [HGNC:7434] | 2786332
5,6,7,8-Tetrahydrofolate:NADP+ oxidoreductase One carbon pool by folate / Folate biosynthesis EC:1.5.1.3 | H+ + NADPH(4-) + dihydrofolate(2-) → NADP(3-) + (6S)-5,6,7,8-tetrahydrofolate(2-) | mitochondrion | 1.5.1.3 | - | 15153070, 16171773, 1631094, 6882460, 962851

Subsystem: Folate metabolism